One subsystem of Mergem of  translated to metanetx (mergem v1.1.0) (natJimenez/eukaryo_methods), a genome-scale metabolic model of an organism or community that the file does not name: 3 reactions and 10 genes.

1. 3-oxodocosapentaenoyl-CoA reductase
   NAD(P)H + H+ + (5Z,8Z,11Z,14Z,17Z)-3-oxodocosapentaenoyl-CoA => (3R,5Z,8Z,11Z,14Z,17Z)-3-hydroxydocosapentaenoyl-CoA + NAD(P)+  (cytosol)
   Genes: gp_EGW__ONE____THREE____ONE____ONE____FOUR______FOUR____SIX______ONE__ or gp_EGV__NINE____FOUR____ONE____TWO____FIVE______FOUR____SIX______ONE__

2. RXN-13444
   (3R,5Z,8Z,11Z,14Z,17Z)-3-hydroxydocosapentaenoyl-CoA => (2E,7Z,10Z,13Z,16Z,19Z)-docosahexaenoyl-CoA + H2O  (cytosol)
   Genes: gp_EGW__ZERO____TWO____ZERO____FIVE____THREE______FOUR____SIX______ONE__ or gp_EGV__NINE____FIVE____EIGHT____EIGHT____SEVEN______FOUR____SIX______ONE__ or gp_EGW__ONE____ZERO____NINE____SEVEN____FOUR______FOUR____SIX______ONE__ or gp_EGV__NINE____SIX____FOUR____ONE____ZERO______FOUR____SIX______ONE__

3. RXN-13445
   (2E,7Z,10Z,13Z,16Z,19Z)-docosahexaenoyl-CoA + a reduced unknown electron carrier => (7Z,10Z,13Z,16Z,19Z)-docosapentaenoyl-CoA + an oxidized unknown electron carrier  (cytosol)
   Genes: gp_EGW__ZERO____SIX____EIGHT____ONE____ZERO______FOUR____SIX______ONE__ or gp_EGV__NINE____FOUR____FOUR____ONE____TWO______FOUR____SIX______ONE__ or gp_EGW__ZERO____ZERO____SIX____FIVE____EIGHT______FOUR____SIX______ONE__ or gp_EGW__ZERO____THREE____TWO____NINE____SEVEN______FOUR____SIX______ONE__

Subsystem: docosahexaenoate biosynthesis IV (4-desaturase, mammals)